Purine metabolism - Pseudomonas sp. ML2-2023-6
KEGG pathway psmz00230
Organism: Pseudomonas sp. ML2-2023-6 (Prokaryotes > Bacteria > other Gammaproteobacteria > Pseudomonas)
The steps and any description are KEGG's general ones. This genome's genes are matched to them by orthology.
Only part of this genome's gene assignments is listed here.
Class: Metabolism > Nucleotide metabolism

De novo purine biosynthesis, PRPP + glutamine => IMP (module M00048, complete in this genome):
1) 5-Phospho-alpha-D-ribose 1-diphosphate + L-Glutamine => 5-Phosphoribosylamine. 5-Phosphoribosylamine + Diphosphate + L-Glutamate <=> L-Glutamine + 5-Phospho-alpha-D-ribose 1-diphosphate + H2O (R01072, EC 2.4.2.14). Catalysed by amidophosphoribosyltransferase: purF (V6L79_13110).
2) 5-Phosphoribosylamine => 5'-Phosphoribosylglycinamide. ATP + 5-Phosphoribosylamine + Glycine <=> ADP + Orthophosphate + 5'-Phosphoribosylglycinamide (R04144, EC 6.3.4.13). Catalysed by phosphoribosylamine---glycine ligase: purD (V6L79_00370).
3) 5'-Phosphoribosylglycinamide => 5'-Phosphoribosyl-N-formylglycinamide. 10-Formyltetrahydrofolate + 5'-Phosphoribosylglycinamide <=> Tetrahydrofolate + 5'-Phosphoribosyl-N-formylglycinamide (R04325, EC 2.1.2.2). Catalysed by phosphoribosylglycinamide formyltransferase 1: purN (V6L79_09095).
4) 5'-Phosphoribosyl-N-formylglycinamide => 2-(Formamido)-N1-(5'-phosphoribosyl)acetamidine. ATP + 5'-Phosphoribosyl-N-formylglycinamide + L-Glutamine + H2O <=> ADP + Orthophosphate + 2-(Formamido)-N1-(5'-phosphoribosyl)acetamidine + L-Glutamate (R04463, EC 6.3.5.3). Catalysed by phosphoribosylformylglycinamidine synthase: purL (V6L79_22810).
5) 2-(Formamido)-N1-(5'-phosphoribosyl)acetamidine => Aminoimidazole ribotide. ATP + 2-(Formamido)-N1-(5'-phosphoribosyl)acetamidine <=> ADP + Orthophosphate + Aminoimidazole ribotide (R04208, EC 6.3.3.1). Catalysed by phosphoribosylformylglycinamidine cyclo-ligase: purM (V6L79_09100).
6) Aminoimidazole ribotide => 5-Carboxyamino-1-(5-phospho-D-ribosyl)imidazole. Reaction R07404.
7) 5-Carboxyamino-1-(5-phospho-D-ribosyl)imidazole <=> 1-(5-Phospho-D-ribosyl)-5-amino-4-imidazolecarboxylate (R07405, EC 5.4.99.18). Catalysed by 5-(carboxyamino)imidazole ribonucleotide mutase: purE (V6L79_02690).
8) 1-(5-Phospho-D-ribosyl)-5-amino-4-imidazolecarboxylate <=> 1-(5'-Phosphoribosyl)-5-amino-4-(N-succinocarboxamide)-imidazole. ATP + 1-(5-Phospho-D-ribosyl)-5-amino-4-imidazolecarboxylate + L-Aspartate <=> ADP + Orthophosphate + 1-(5'-Phosphoribosyl)-5-amino-4-(N-succinocarboxamide)-imidazole (R04591, EC 6.3.2.6). Catalysed by phosphoribosylaminoimidazole-succinocarboxamide synthase: purC (V6L79_10255).
9) 1-(5'-Phosphoribosyl)-5-amino-4-(N-succinocarboxamide)-imidazole <=> 1-(5'-Phosphoribosyl)-5-amino-4-imidazolecarboxamide. 1-(5'-Phosphoribosyl)-5-amino-4-(N-succinocarboxamide)-imidazole <=> Fumarate + 1-(5'-Phosphoribosyl)-5-amino-4-imidazolecarboxamide (R04559, EC 4.3.2.2). Catalysed by adenylosuccinate lyase: purB (V6L79_11460).
10) 1-(5'-Phosphoribosyl)-5-amino-4-imidazolecarboxamide => 1-(5'-Phosphoribosyl)-5-formamido-4-imidazolecarboxamide. 10-Formyltetrahydrofolate + 1-(5'-Phosphoribosyl)-5-amino-4-imidazolecarboxamide <=> Tetrahydrofolate + 1-(5'-Phosphoribosyl)-5-formamido-4-imidazolecarboxamide (R04560, EC 2.1.2.3). Catalysed by phosphoribosylaminoimidazolecarboxamide formyltransferase / IMP cyclohydrolase: purH (V6L79_00365).
11) 1-(5'-Phosphoribosyl)-5-formamido-4-imidazolecarboxamide <=> IMP. IMP + H2O <=> 1-(5'-Phosphoribosyl)-5-formamido-4-imidazolecarboxamide (R01127, EC 3.5.4.10). Catalysed by phosphoribosylaminoimidazolecarboxamide formyltransferase / IMP cyclohydrolase: purH.

Guanine ribonucleotide biosynthesis, IMP => GDP,GTP (module M00050, complete in this genome):
1) IMP => Xanthosine 5'-phosphate. IMP + NAD+ + H2O <=> Xanthosine 5'-phosphate + NADH + H+ (R01130, EC 1.1.1.205). Catalysed by IMP dehydrogenase: guaB (V6L79_07955).
2) Xanthosine 5'-phosphate => GMP. ATP + Xanthosine 5'-phosphate + Ammonia <=> AMP + Diphosphate + GMP (R01230, EC 6.3.5.2). Catalysed by GMP synthase (glutamine-hydrolysing): guaA (V6L79_07960). Alternatively: ATP + Xanthosine 5'-phosphate + L-Glutamine + H2O <=> AMP + Diphosphate + GMP + L-Glutamate (R01231, EC 6.3.5.2). Catalysed by GMP synthase (glutamine-hydrolysing): guaA.
3) GMP <=> GDP. ATP + GMP <=> ADP + GDP (R00332, EC 2.7.4.8). Catalysed by guanylate kinase: gmk (V6L79_03895).
4) GDP <=> GTP. ATP + GDP <=> ADP + GTP (R00330, EC 2.7.4.6). Catalysed by nucleoside-diphosphate kinase: ndk (V6L79_07845).

Adenine ribonucleotide biosynthesis, IMP => ADP,ATP (module M00049, complete in this genome):
1) IMP => N6-(1,2-Dicarboxyethyl)-AMP. Reaction R01135.
2) N6-(1,2-Dicarboxyethyl)-AMP => AMP. N6-(1,2-Dicarboxyethyl)-AMP <=> Fumarate + AMP (R01083, EC 4.3.2.2). Catalysed by adenylosuccinate lyase: purB.
3) AMP <=> ADP. ATP + AMP <=> 2 ADP (R00127, EC 2.7.4.3). Catalysed by adenylate kinase: adk (V6L79_22540).
4) ADP <=> ATP. ATP + NDP <=> ADP + Nucleoside triphosphate (R00331, EC 2.7.4.6). Catalysed by nucleoside-diphosphate kinase: ndk.

Purine degradation, xanthine => urea (module M00546, partly present):
1) Xanthine => Urate. Reaction R02103 or R02107.
2) Urate => 5-Hydroxyisourate. Reaction R02106 or R09514.
3) 5-Hydroxyisourate => 5-Hydroxy-2-oxo-4-ureido-2,5-dihydro-1H-imidazole-5-carboxylate. 5-Hydroxyisourate + H2O <=> 5-Hydroxy-2-oxo-4-ureido-2,5-dihydro-1H-imidazole-5-carboxylate (R06601, EC 3.5.2.17). Catalysed by 5-hydroxyisourate hydrolase: uraH (V6L79_01855), uraH (V6L79_19075).
4) 5-Hydroxy-2-oxo-4-ureido-2,5-dihydro-1H-imidazole-5-carboxylate => (S)-Allantoin. 5-Hydroxy-2-oxo-4-ureido-2,5-dihydro-1H-imidazole-5-carboxylate <=> (S)-Allantoin + CO2 (R06604, EC 4.1.1.97). Catalysed by 2-oxo-4-hydroxy-4-carboxy-5-ureidoimidazoline decarboxylase: uraD (V6L79_19085).
5) (S)-Allantoin <=> Allantoate. (S)-Allantoin + H2O <=> Allantoate (R02425, EC 3.5.2.5). Catalysed by allantoinase: puuE (V6L79_19080).
6) Allantoate <=> Urea. Allantoate + H2O <=> (S)-Ureidoglycolate + Urea (R02422, EC 3.5.3.4). Catalysed by allantoicase: alc (V6L79_19090).

Adenine ribonucleotide degradation, AMP => Urate (module M00958, partly present):
1) AMP => IMP. Reaction R00181.
2) IMP => Inosine. IMP + H2O <=> Inosine + Orthophosphate (R01126, EC 3.1.3.5, 3.1.3.-). Catalysed by 5'/3'-nucleotidase: surE (V6L79_15305), surE (V6L79_22270); GMP/IMP 5'-nucleotidase: yrfG (V6L79_02030).
3) From the substrate of step 1: AMP => Adenosine. AMP + H2O <=> Adenosine + Orthophosphate (R00183, EC 3.1.3.5). Catalysed by 5'/3'-nucleotidase: surE.
4) Adenosine => Inosine. Adenosine + H2O <=> Inosine + Ammonia (R01560, EC 3.5.4.4). Catalysed by purine-nucleoside/S-methyl-5'-thioadenosine phosphorylase / adenosine deaminase: pgeF (V6L79_06800).
5) Inosine <=> Hypoxanthine. Inosine + Orthophosphate <=> Hypoxanthine + alpha-D-Ribose 1-phosphate (R01863, EC 2.4.2.1). Catalysed by purine-nucleoside/S-methyl-5'-thioadenosine phosphorylase / adenosine deaminase: pgeF.
6) Hypoxanthine => Xanthine. Reaction R01768 or R01769.
7) Xanthine => Urate. Reaction R02103 or R02107.

Guanine ribonucleotide degradation, GMP => Urate (module M00959, partly present):
1) GMP => Guanosine. GMP + H2O <=> Guanosine + Orthophosphate (R01227, EC 3.1.3.5, 3.1.3.-). Catalysed by 5'/3'-nucleotidase: surE; GMP/IMP 5'-nucleotidase: yrfG.
2) Guanosine <=> Guanine. Guanosine + Orthophosphate <=> Guanine + alpha-D-Ribose 1-phosphate (R02147, EC 2.4.2.1). Catalysed by purine-nucleoside/S-methyl-5'-thioadenosine phosphorylase / adenosine deaminase: pgeF.
3) Guanine => Xanthine. Reaction R01676.
4) Xanthine => Urate. Reaction R02103 or R02107.

Further reactions:
  AMP => Adenine. AMP + H2O <=> Adenine + D-Ribose 5-phosphate (R00182, EC 3.2.2.4). Catalysed by AMP nucleosidase: amn (V6L79_06195); pyrimidine/purine-5'-nucleotide nucleosidase: ppnN (V6L79_12620).
  Adenine => Hypoxanthine. Adenine + H2O <=> Hypoxanthine + Ammonia (R01244, EC 3.5.4.2). Catalysed by adenine deaminase: V6L79_00075.
  dAMP <=> dADP. ATP + dAMP <=> ADP + dADP (R01547, EC 2.7.4.3). Catalysed by adenylate kinase: adk.
  dADP <=> dATP. ATP + dADP <=> ADP + dATP (R01137, EC 2.7.4.6). Catalysed by nucleoside-diphosphate kinase: ndk.
  dAMP <=> Deoxyadenosine. dAMP + H2O <=> Deoxyadenosine + Orthophosphate (R02088, EC 3.1.3.5). Catalysed by 5'/3'-nucleotidase: surE.
  Adenosine <=> Adenine. Adenosine + Orthophosphate <=> Adenine + alpha-D-Ribose 1-phosphate (R01561, EC 2.4.2.1). Catalysed by purine-nucleoside/S-methyl-5'-thioadenosine phosphorylase / adenosine deaminase: pgeF.
  Xanthosine 5'-phosphate => Xanthosine. Xanthosine 5'-phosphate + H2O <=> Xanthosine + Orthophosphate (R02719, EC 3.1.3.5). Catalysed by 5'/3'-nucleotidase: surE.
  Urea => HCO3- + Ammonia. Urea + 2 H2O <=> HCO3- + 2 Ammonia (R13420, EC 3.5.1.5). Catalysed by urease subunit beta: V6L79_00535, ureB (V6L79_17815).
  P1,P4-Bis(5'-adenosyl)tetraphosphate => ADP. P1,P4-Bis(5'-adenosyl)tetraphosphate + H2O <=> 2 ADP (R00125, EC 3.6.1.41). Catalysed by bis(5'-nucleosyl)-tetraphosphatase (symmetrical): V6L79_05275.
  ATP => AMP. ATP + H2O <=> AMP + Diphosphate (R00087, EC 3.6.1.9). Catalysed by nucleoside triphosphate diphosphatase: mazG (V6L79_09075).
  3',5'-Cyclic AMP => AMP. 3',5'-Cyclic AMP + H2O <=> AMP (R00191, EC 3.1.4.53). Catalysed by 3',5'-cyclic-AMP phosphodiesterase: cpdA (V6L79_00905).
  dGDP <=> dGTP. ATP + dGDP <=> ADP + dGTP (R01857, EC 2.7.4.6). Catalysed by nucleoside-diphosphate kinase: ndk.
  dGTP => dGMP. dGTP + H2O <=> dGMP + Diphosphate (R01855, EC 3.6.1.-). Catalysed by XTP/dITP diphosphohydrolase: V6L79_01915.
  dGMP <=> Deoxyguanosine. dGMP + H2O <=> Deoxyguanosine + Orthophosphate (R01968, EC 3.1.3.5). Catalysed by 5'/3'-nucleotidase: surE.
  dGMP <=> dGDP. ATP + dGMP <=> ADP + dGDP (R02090, EC 2.7.4.8). Catalysed by guanylate kinase: gmk.
  N6-Succino-2-amino-2'-deoxyadenylate => dZMP. N6-Succino-2-amino-2'-deoxyadenylate <=> dZMP + Fumarate (R12851, EC 4.3.2.2). Catalysed by adenylosuccinate lyase: purB.
  dZMP => dZDP. dZMP + ATP <=> dZDP + ADP (R12852, EC 2.7.4.8). Catalysed by guanylate kinase: gmk.
  dZDP => dZTP. dZDP + ATP <=> dZTP + ADP (R12853, EC 2.7.4.6). Catalysed by nucleoside-diphosphate kinase: ndk.
  GTP => GMP. GTP + H2O <=> GMP + Diphosphate (R00426, EC 3.6.1.9). Catalysed by nucleoside triphosphate diphosphatase: mazG.
  GTP => Guanosine 3'-diphosphate 5'-triphosphate. ATP + GTP <=> AMP + Guanosine 3'-diphosphate 5'-triphosphate (R00429, EC 2.7.6.5). Catalysed by GTP pyrophosphokinase: relA (V6L79_09070); GTP diphosphokinase / guanosine-3',5'-bis(diphosphate) 3'-diphosphatase: spoT (V6L79_03905).
  Guanosine 3'-diphosphate 5'-triphosphate <=> Guanosine 3',5'-bis(diphosphate). Guanosine 3'-diphosphate 5'-triphosphate + H2O <=> Guanosine 3',5'-bis(diphosphate) + Orthophosphate (R03409, EC 3.6.1.11, 3.6.1.40). Catalysed by exopolyphosphatase / guanosine-5'-triphosphate,3'-diphosphate pyrophosphatase: ppx (V6L79_02250).
  Guanosine 3',5'-bis(diphosphate) <=> GDP. Guanosine 3',5'-bis(diphosphate) + H2O <=> GDP + Diphosphate (R00336, EC 3.1.7.2). Catalysed by GTP diphosphokinase / guanosine-3',5'-bis(diphosphate) 3'-diphosphatase: spoT.
  IDP <=> ITP. ATP + IDP <=> ADP + ITP (R00722, EC 2.7.4.6). Catalysed by nucleoside-diphosphate kinase: ndk.
  ITP => IMP. ITP + H2O <=> IMP + Diphosphate (R00720, EC 3.6.1.66). Catalysed by XTP/dITP diphosphohydrolase: V6L79_01915; nucleoside triphosphate diphosphatase: mazG.
  ADP-ribose => D-Ribose 5-phosphate. ADP-ribose + H2O <=> AMP + D-Ribose 5-phosphate (R01054, EC 3.6.1.-). Catalysed by ADP compounds hydrolase: nudE (V6L79_02025).
  alpha-D-Ribose 1-phosphate <=> D-Ribose 5-phosphate (R01057, EC 5.4.2.2). Catalysed by phosphoglucomutase: pgm (V6L79_15280).
  XTP => Xanthosine 5'-phosphate. XTP + H2O <=> Xanthosine 5'-phosphate + Diphosphate (R02720, EC 3.6.1.66). Catalysed by XTP/dITP diphosphohydrolase: V6L79_01915.
  dIDP <=> dITP. ATP + dIDP <=> ADP + dITP (R03530, EC 2.7.4.6). Catalysed by nucleoside-diphosphate kinase: ndk.
  dITP => 2'-Deoxyinosine 5'-phosphate. dITP + H2O <=> 2'-Deoxyinosine 5'-phosphate + Diphosphate (R03531, EC 3.6.1.66). Catalysed by XTP/dITP diphosphohydrolase: V6L79_01915.
  3'-AMP => Adenosine. 3'-AMP + H2O <=> Adenosine + Orthophosphate (R01562, EC 3.1.3.6). Catalysed by 5'/3'-nucleotidase: surE.
  Guanosine 3'-phosphate => Guanosine. Guanosine 3'-phosphate + H2O <=> Guanosine + Orthophosphate (R02148, EC 3.1.3.6). Catalysed by 5'/3'-nucleotidase: surE.
  Sulfate => Adenylyl sulfate. ATP + Sulfate <=> Diphosphate + Adenylyl sulfate (R00529, EC 2.7.7.4). Catalysed by bifunctional enzyme CysN/CysC: cysN (V6L79_23300); sulfate adenylyltransferase subunit 2: cysD (V6L79_23305).
  Adenylyl sulfate => 3'-Phosphoadenylyl sulfate. ATP + Adenylyl sulfate <=> ADP + 3'-Phosphoadenylyl sulfate (R00509, EC 2.7.1.25). Catalysed by bifunctional enzyme CysN/CysC: cysN.

Modules complete in this genome:
  De novo purine biosynthesis, PRPP + glutamine => IMP (M00048)
  Adenine ribonucleotide biosynthesis, IMP => ADP,ATP (M00049)
  Guanine ribonucleotide biosynthesis, IMP => GDP,GTP (M00050)
